Methionine and cysteine metabolism in Haemophilus influenzae NT127
Subsystem of AGORA2 Haemophilus influenzae NT127, a genome-scale metabolic model of Haemophilus influenzae NT127, version 2.01. It holds 18 reactions and 18 genes.
Reactions are grouped by the subsystem they have in other AGORA2 strains.

1. Methyltransferase, EC 2.1.1.-
   5 Methyltetrahydropteroyltri L glutamate + S-Adenosyl-L-homocysteine + H+ <-> S-Adenosyl-L-methionine + Tetrahydropteroyltri L glutamate  (cytoplasm)
   Genes: HIAG_RS02970 or HIAG_RS06840

2. S-adenosylhomocysteine nucleosidase reversible, EC 3.2.2.9
   S-Adenosyl-L-homocysteine + H2O <-> Adenine + S-Ribosyl-L-homocysteine  (cytoplasm)
   Genes: HIAG_RS06145 and HIAG_RS06145

3. S-ribosylhomocysteine cleavage enzyme, EC 4.4.1.21
   S-Ribosyl-L-homocysteine -> 4,5-dihydroxy-2,3-pentanedione + L-homocysteine  (cytoplasm)
   Genes: HIAG_RS05680

4. Cystathionine Beta-Synthase, EC 4.2.1.22
   L-homocysteine + L-serine -> L-cystathionine + H2O  (cytoplasm)
   Genes: 656913.3.285_5.peg

5. cystathionine b-lyase, EC 4.4.1.8
   L-cystathionine + H2O -> L-homocysteine + Ammonium + Pyruvate  (cytoplasm)
   Genes: 656913.3.1720_18.peg

6. Methionine Synthase, EC 2.1.1.13
   5-Methyltetrahydrofolate + L-homocysteine -> H+ + L-methionine + 5,6,7,8-Tetrahydrofolate  (cytoplasm)
   Genes: 656913.3.343.peg or 656913.3.344.peg

7. Methionine Adenosyltransferase, EC 2.5.1.6
   ATP + H2O + L-methionine -> S-Adenosyl-L-methionine + phosphate + Diphosphate  (cytoplasm)
   Genes: HIAG_RS06345

8. L-methionine-S-oxide reductase, reversible, EC 1.8.4.13, 1.8.4.14
   L-Methionine Sulfoxide + Reduced thioredoxin <-> H2O + L-methionine + Oxidized thioredoxin  (cytoplasm)
   Genes: HIAG_RS01630

9. cysteine synthase (Thiosulfate), EC 2.5.1.47
   O-Acetyl-L-serine + Reduced thioredoxin + thiosulfate(2-) <-> Acetate + L-cysteine + H+ + Sulfite + Oxidized thioredoxin  (cytoplasm)
   Genes: HIAG_RS07610

10. Cysteine Desulfhydrase, EC 4.4.1.1
   L-cysteine + H2O -> Hydrogen sulfide + Ammonium + Pyruvate  (cytoplasm)
   Genes: HIAG_RS00675

11. cysteine synthase, EC 2.5.1.47
   O-Acetyl-L-serine + Hydrogen sulfide -> Acetate + L-cysteine + H+  (cytoplasm)
   Genes: 656913.3.285_5.peg

12. O-Acetyl-L-homoserine succinate-lyase (adding cysteine), EC 2.5.1.48
   O-Acetyl-L-homoserine + L-cysteine -> Acetate + L-cystathionine + H+  (cytoplasm)
   Genes: 656913.3.442.peg

13. O-succinylhomoserine lyase reversible, EC 4.2.99.9
   L-cysteine + O-Succinyl-L-homoserine <-> L-cystathionine + H+ + Succinate  (cytoplasm)
   Genes: HIAG_RS06855

14. O-succinylhomoserine lyase (elimination), reversible, EC 4.2.99.9
   H2O + O-Succinyl-L-homoserine <-> 2-Oxobutanoate + H+ + Ammonium + Succinate  (cytoplasm)
   Genes: HIAG_RS06855

15. 5 methyltetrahydropteroyltriglutamate homocysteine S methyltransferase, EC 2.1.1.14
   5 Methyltetrahydropteroyltri L glutamate + L-homocysteine -> L-methionine + Tetrahydropteroyltri L glutamate  (cytoplasm)
   Genes: 656913.3.1254_18.peg

16. homoserine O-trans-acetylase, EC 2.3.1.31
   Acetyl-CoA + L-homoserine <-> O-Acetyl-L-homoserine + CoA  (cytoplasm)
   Genes: 656913.3.1384.peg

17. Serine acetyltransferase (EC 2.3.1.30)
   Acetyl-CoA + L-serine -> O-Acetyl-L-serine + CoA  (cytoplasm)
   Genes: 656913.3.1671_1.peg

18. L-Serine Ammonia-Lyase Ec:4.3.1.17
   L-serine -> Ammonium + Pyruvate  (cytoplasm)
   Genes: HIAG_RS00205 and HIAG_RS00205